The Consensus Genome-Scale Metabolic Model of Yeast (hongzhonglu/Unified_Yeast_GEMs_Database): Fatty acid biosynthesis
Organism: Saccharomyces cerevisiae S288C
36 reactions and 12 genes.

1. acetyl-Coa carboxylase, EC 6.3.4.14, 6.4.1.2
   acetyl-CoA + ATP + bicarbonate -> ADP + H+ + malonyl-CoA + phosphate  (mitochondrion)
   Genes: ACC1 [YNR016C]

2. malonyl-CoA-ACP transacylase, EC 2.3.1.39
   malonyl-CoA + ACP1 <-> carboxyacetyl-ACP + CoA  (mitochondrion)
   Genes: ACP1 [YKL192C] and MCT1 [YOR221C]

3. B-ketoacyl-ACP synthase (acetoacetyl-ACP), EC 2.3.1.41
   acetyl-ACP + carboxyacetyl-ACP + H+ -> CO2 + ACP1 + acetoacetyl-ACP  (mitochondrion)
   Genes: CEM1 [YER061C] and ACP1 [YKL192C]

4. 3-oxoacyl-ACP reductase (3-hydroxybutanoyl-ACP), EC 1.1.1.100
   H+ + NADPH + acetoacetyl-ACP -> NADP(+) + 3-hydroxybutanoyl-ACP  (mitochondrion)
   Genes: OAR1 [YKL055C]

5. B-ketoacyl-ACP synthase (3-oxo-hexanoyl-ACP), EC 2.3.1.41
   carboxyacetyl-ACP + H+ + butanoyl-ACP -> CO2 + ACP1 + 3-oxo-hexanoyl-ACP  (mitochondrion)
   Genes: CEM1 [YER061C] and ACP1 [YKL192C]

6. 3-oxoacyl-ACP reductase (3-hydroxyhexanoyl-ACP), EC 1.1.1.100
   H+ + NADPH + 3-oxo-hexanoyl-ACP -> NADP(+) + 3-hydroxyhexanoyl-ACP  (mitochondrion)
   Genes: OAR1 [YKL055C]

7. B-ketoacyl-ACP synthase (3-oxo-octanoyl-ACP), EC 2.3.1.41
   carboxyacetyl-ACP + H+ + hexanoyl-ACP -> CO2 + ACP1 + 3-oxo-octanoyl-ACP  (mitochondrion)
   Genes: CEM1 [YER061C] and ACP1 [YKL192C]

8. 3-oxoacyl-ACP reductase (3-hydroxyoctanoyl-ACP), EC 1.1.1.100
   H+ + NADPH + 3-oxo-octanoyl-ACP -> NADP(+) + 3-hydroxyoctanoyl-ACP  (mitochondrion)
   Genes: OAR1 [YKL055C]

9. acetyl-CoA carboxylase, reaction, EC 6.3.4.14
   acetyl-CoA + ATP + bicarbonate -> ADP + H+ + malonyl-CoA + phosphate  (cytoplasm)
   Genes: BPL1 [YDL141W] and ACC1 [YNR016C]

10. fatty-acyl-CoA synthase (n-C16:0CoA), EC 2.3.1.86
   acetyl-CoA + 21 H+ + 7 malonyl-CoA + 14 NADPH -> 7 CO2 + 7 CoA + 7 H2O + 14 NADP(+) + palmitoyl-CoA  (cytoplasm)
   Genes: FAS1 [YKL182W] and FAS2 [YPL231W]

11. fatty-acyl-CoA synthase (n-C18:0CoA), EC 2.3.1.86
   acetyl-CoA + 24 H+ + 8 malonyl-CoA + 16 NADPH -> 8 CO2 + 8 CoA + 8 H2O + 16 NADP(+) + stearoyl-CoA  (cytoplasm)
   Genes: FAS1 [YKL182W] and FAS2 [YPL231W]

12. fatty-acid--CoA ligase (decanoate), EC 6.2.1.3
   ATP + CoA + decanoate <-> AMP + decanoyl-CoA + diphosphate  (peroxisome)
   Genes: FAA2 [YER015W]

13. fatty-acid--CoA ligase (dodecanoate), EC 6.2.1.3
   ATP + CoA + laurate <-> AMP + diphosphate + lauroyl-CoA  (peroxisome)
   Genes: FAA2 [YER015W]

14. fatty-acid--CoA ligase (hexadecanoate), EC 6.2.1.3
   ATP + CoA + palmitate <-> AMP + diphosphate + palmitoyl-CoA  (peroxisome)
   Genes: FAA2 [YER015W]

15. fatty-acid--CoA ligase (octanoate), EC 6.2.1.3
   ATP + CoA + octanoate <-> AMP + diphosphate + octanoyl-CoA  (peroxisome)
   Genes: FAA2 [YER015W]

16. fatty-acid--CoA ligase (tetradecanoate), EC 6.2.1.3
   ATP + CoA + myristate <-> AMP + diphosphate + myristoyl-CoA  (peroxisome)
   Genes: FAA2 [YER015W]

17. fatty-acid--CoA ligase (dodecanoate), ER membrane, EC 6.2.1.3
   CoA + ATP + laurate <-> lauroyl-CoA + AMP + diphosphate  (endoplasmic reticulum membrane)
   Genes: FAA1 [YOR317W]

18. fatty-acid--CoA ligase (tetradecanoate), ER membrane, EC 6.2.1.3
   CoA + ATP + myristate <-> myristoyl-CoA + AMP + diphosphate  (endoplasmic reticulum membrane)
   Genes: FAA1 [YOR317W]

19. fatty-acid--CoA ligase (hexadecanoate), ER membrane, EC 6.2.1.3
   CoA + ATP + palmitate <-> palmitoyl-CoA + AMP + diphosphate  (endoplasmic reticulum membrane)
   Genes: FAA1 [YOR317W]

20. fatty-acid--CoA ligase (hexadecenoate), ER membrane, EC 6.2.1.3
   CoA + ATP + palmitoleate <-> palmitoleoyl-CoA(4-) + AMP + diphosphate  (endoplasmic reticulum membrane)
   Genes: FAA1 [YOR317W]

21. fatty-acid--CoA ligase (octadecanoate), ER membrane, EC 6.2.1.3
   CoA + ATP + stearate <-> stearoyl-CoA + AMP + diphosphate  (endoplasmic reticulum membrane)
   Genes: FAA1 [YOR317W]

22. fatty-acid--CoA ligase (octadecenoate), ER membrane, EC 6.2.1.3
   CoA + ATP + oleate <-> oleoyl-CoA + AMP + diphosphate  (endoplasmic reticulum membrane)
   Genes: FAA1 [YOR317W]

23. fatty-acid--CoA ligase (dodecanoate), lipid particle, EC 6.2.1.3
   CoA + ATP + laurate <-> diphosphate + AMP + lauroyl-CoA  (lipid particle)
   Genes: FAA1 [YOR317W]

24. fatty-acid--CoA ligase (tetradecanoate), lipid particle, EC 6.2.1.3
   CoA + ATP + myristate <-> diphosphate + AMP + myristoyl-CoA  (lipid particle)
   Genes: FAA1 [YOR317W]

25. fatty-acid--CoA ligase (hexadecanoate), lipid particle, EC 6.2.1.3
   CoA + ATP + palmitate <-> diphosphate + AMP + palmitoyl-CoA  (lipid particle)
   Genes: FAA1 [YOR317W]

26. fatty-acid--CoA ligase (hexadecenoate), lipid particle, EC 6.2.1.3
   CoA + ATP + palmitoleate <-> diphosphate + AMP + palmitoleoyl-CoA(4-)  (lipid particle)
   Genes: FAA1 [YOR317W]

27. fatty-acid--CoA ligase (octadecanoate), lipid particle, EC 6.2.1.3
   CoA + ATP + stearate <-> diphosphate + AMP + stearoyl-CoA  (lipid particle)
   Genes: FAA1 [YOR317W]

28. fatty-acid--CoA ligase (octadecenoate), lipid particle, EC 6.2.1.3
   CoA + ATP + oleate <-> diphosphate + AMP + oleoyl-CoA  (lipid particle)
   Genes: FAA1 [YOR317W]

29. fatty-acid--CoA ligase (hexadecenoate), peroxisome, EC 6.2.1.3
   ATP + CoA + palmitoleate <-> AMP + diphosphate + palmitoleoyl-CoA(4-)  (peroxisome)
   Genes: FAA2 [YER015W]

30. fatty-acid--CoA ligase (octadecanoate), peroxisome, EC 6.2.1.3
   ATP + CoA + stearate <-> AMP + diphosphate + stearoyl-CoA  (peroxisome)
   Genes: FAA2 [YER015W]

31. fatty-acid--CoA ligase (octadecenoate), peroxisome, EC 6.2.1.3
   ATP + CoA + oleate <-> AMP + diphosphate + oleoyl-CoA  (peroxisome)
   Genes: FAA2 [YER015W]

32. fatty-acid--CoA ligase (arachidate), cell envelope, EC 6.2.1.3
   ATP + CoA + arachidate <-> AMP + diphosphate + icosanoyl-CoA  (cell envelope)
   Genes: FAA1 [YOR317W]

33. fatty-acid--CoA ligase (behenate), cell envelope, EC 6.2.1.3
   ATP + CoA + behenate <-> AMP + diphosphate + docosanoyl-CoA  (cell envelope)
   Genes: FAA1 [YOR317W]

34. fatty-acid--CoA ligase (lignoceric acid), cell envelope, EC 6.2.1.3
   ATP + CoA + lignoceric acid <-> AMP + diphosphate + tetracosanoyl-CoA  (cell envelope)
   Genes: FAA1 [YOR317W]

35. fatty-acid--CoA ligase (cerotic acid), cell envelope, EC 6.2.1.3
   ATP + CoA + cerotic acid <-> AMP + diphosphate + hexacosanoyl-CoA  (cell envelope)
   Genes: FAA1 [YOR317W]

36. hexanoyl-[acp]:D+ trans-2-oxidoreductase, EC 1.3.1.9, 2.3.1.-, 2.3.1.86
   H+ + NADH + trans-hex-2-enoyl-ACP -> NAD + hexanoyl-ACP  (cytoplasm)
   Genes: yHMPu5000034615_Saturnispora_zaruensis@Seq_593 or Arxula_adeninivorans@Seq_2976